Pathway: Degradation of aromatic compounds - Achromobacter xylosoxidans NCTC10807
KEGG pathway axx01220
Organism: Achromobacter xylosoxidans NCTC10807 (Prokaryotes > Bacteria > Betaproteobacteria > Achromobacter)
Derived from the reference map by orthology, which does not show that the pathway is active here.
Class: Pathway map

Microorganisms are known to be capable of degrading diverse chemical substances including man-made chemicals in the environment that are mostly aromatic compounds. This diagram illustrates combination patterns of reaction modules for biodegradation of aromatic compounds, consisting of three main types of ring dihydroxylation modules, followed by meta- or ortho-cleavage modules, together with an optional preprocessing module for converting methyl group to carboxyl group on the aromatic ring.

[Homoprotocatechuate degradation, homoprotocatechuate => 2-oxohept-3-enedioate (module M00533, partly present)]
1. 3,4-Dihydroxyphenylacetate => 2-Hydroxy-5-carboxymethylmuconate semialdehyde. 3,4-Dihydroxyphenylacetate + Oxygen <=> 2-Hydroxy-5-carboxymethylmuconate semialdehyde (R03303, EC 1.13.11.15). Catalysed by 3,4-dihydroxyphenylacetate 2,3-dioxygenase: hpcB (ERS451415_03954).
2. 2-Hydroxy-5-carboxymethylmuconate semialdehyde => 5-Carboxymethyl-2-hydroxymuconate. 2-Hydroxy-5-carboxymethylmuconate semialdehyde + NAD+ + H2O <=> 5-Carboxymethyl-2-hydroxymuconate + NADH + H+ (R04418, EC 1.2.1.60). Catalysed by 5-carboxymethyl-2-hydroxymuconic-semialdehyde dehydrogenase: betB (ERS451415_03955).
3. 5-Carboxymethyl-2-hydroxymuconate => 5-Carboxy-2-oxohept-3-enedioate. Reaction R04379. No gene is listed for this step.
4. 5-Carboxy-2-oxohept-3-enedioate => 2-Hydroxyhepta-2,4-dienedioate. 5-Carboxy-2-oxohept-3-enedioate <=> 2-Hydroxyhepta-2,4-dienedioate + CO2 (R04380, EC 4.1.1.68). Catalysed by 5-oxopent-3-ene-1,2,5-tricarboxylate decarboxylase / 2-hydroxyhepta-2,4-diene-1,7-dioate isomerase: hpcE_1 (ERS451415_03956), hpcE_2 (ERS451415_03957).
5. 2-Hydroxyhepta-2,4-dienedioate => 2-Oxohept-3-enedioate. 2-Oxohept-3-enedioate <=> 2-Hydroxyhepta-2,4-dienedioate (R04134, EC 5.3.3.-). Catalysed by 5-oxopent-3-ene-1,2,5-tricarboxylate decarboxylase / 2-hydroxyhepta-2,4-diene-1,7-dioate isomerase: hpcE_1, hpcE_2.

[Catechol ortho-cleavage, catechol => 3-oxoadipate (module M00568, partly present)]
1. Catechol => cis,cis-Muconate. Reaction R00817. No gene is listed for this step.
2. cis,cis-Muconate <=> (S)-5-Oxo-2,5-dihydrofuran-2-acetate (R06989, EC 5.5.1.1). Catalysed by muconate cycloisomerase: catB (ERS451415_03028).
3. (S)-5-Oxo-2,5-dihydrofuran-2-acetate <=> 2-Oxo-2,3-dihydrofuran-5-acetate (R06990, EC 5.3.3.4). Catalysed by muconolactone D-isomerase: catC (ERS451415_05644).
4. 2-Oxo-2,3-dihydrofuran-5-acetate => 3-Oxoadipate. 2-Oxo-2,3-dihydrofuran-5-acetate + H2O <=> 3-Oxoadipate (R02991, EC 3.1.1.24). Catalysed by 3-oxoadipate enol-lactonase: catD_2 (ERS451415_00378), catD_3 (ERS451415_05646).

[Further reactions]
* 2-Hydroxymuconate semialdehyde => 2-Hydroxymuconate. 2-Hydroxymuconate semialdehyde + NAD+ + H2O <=> 2-Hydroxymuconate + NADH + H+ (R02762, EC 1.2.1.85). Catalysed by aminomuconate-semialdehyde/2-hydroxymuconate-6-semialdehyde dehydrogenase: amnC (ERS451415_05308).
* 2-Hydroxymuconate <=> gamma-Oxalocrotonate (R03966, EC 5.3.2.6). Catalysed by 4-oxalocrotonate tautomerase: ERS451415_01684, xylH_2 (ERS451415_04679).
* 2-Hydroxy-5-methyl-cis,cis-muconic semialdehyde => 2-Hydroxy-5-methyl-cis,cis-muconate. 2-Hydroxy-5-methyl-cis,cis-muconic semialdehyde + NAD+ + H2O <=> 2-Hydroxy-5-methyl-cis,cis-muconate + NADH + H+ (R05353, EC 1.2.1.85). Catalysed by aminomuconate-semialdehyde/2-hydroxymuconate-6-semialdehyde dehydrogenase: amnC.
* 2-Hydroxy-5-methyl-cis,cis-muconate <=> 2-Oxo-5-methyl-cis-muconate (R05389, EC 5.3.2.6). Catalysed by 4-oxalocrotonate tautomerase: ERS451415_01684, xylH_2.
* trans-Cinnamate => cis-3-(3-Carboxyethenyl)-3,5-cyclohexadiene-1,2-diol. trans-Cinnamate + Oxygen + NADH + H+ <=> cis-3-(3-Carboxyethenyl)-3,5-cyclohexadiene-1,2-diol + NAD+ (R06783, EC 1.14.12.19). Catalysed by 3-phenylpropionate/trans-cinnamate dioxygenase ferredoxin reductase component: thcD_2 (ERS451415_02891).
* trans-3-Hydroxycinnamate => trans-2,3-Dihydroxycinnamate. trans-3-Hydroxycinnamate + Oxygen + NADH + H+ <=> trans-2,3-Dihydroxycinnamate + H2O + NAD+ (R06787, EC 1.14.13.127). Catalysed by 3-(3-hydroxy-phenyl)propionate hydroxylase: mhpA_1 (ERS451415_00865), mhpA_2 (ERS451415_05371), mhpA_3 (ERS451415_05492).
* trans-2,3-Dihydroxycinnamate => 2-Hydroxy-6-ketononatrienedioate. trans-2,3-Dihydroxycinnamate + Oxygen <=> 2-Hydroxy-6-ketononatrienedioate (R06788, EC 1.13.11.16). Catalysed by 2,3-dihydroxyphenylpropionate 1,2-dioxygenase: mhpB (ERS451415_04169).
* Naphthalene => cis-1,2-Dihydronaphthalene-1,2-diol. Naphthalene + Oxygen + NADH + H+ <=> cis-1,2-Dihydronaphthalene-1,2-diol + NAD+ (R02968, EC 1.14.12.12). Catalysed by naphthalene 1,2-dioxygenase ferredoxin component: ndoA_1 (ERS451415_00955), ndoA_2 (ERS451415_02890).
* 2-Hydroxycyclohexane-1-carbonyl-CoA => 2-Oxocyclohexane-1-carbonyl-CoA. 2-Hydroxycyclohexane-1-carbonyl-CoA + NAD+ <=> 2-Oxocyclohexane-1-carbonyl-CoA + NADH + H+ (R05582, EC 1.1.1.-). Catalysed by 2-hydroxycyclohexanecarboxyl-CoA dehydrogenase: fabG_25 (ERS451415_04801), fabG_33 (ERS451415_05652).
* 2-Oxocyclohexane-1-carbonyl-CoA => Pimeloyl-CoA. 2-Oxocyclohexane-1-carbonyl-CoA + H2O <=> Pimeloyl-CoA (R05592, EC 3.1.2.-). Catalysed by 2-ketocyclohexanecarboxyl-CoA hydrolase: menB (ERS451415_04800).
* 3-Methyl-cis,cis-hexadienedioate <=> 3-Methylmuconolactone (R09229, EC 5.5.1.1). Catalysed by muconate cycloisomerase: catB.
* 2-Carboxy-2,5-dihydro-5-oxofuran-2-acetate => 2-Oxo-2,3-dihydrofuran-5-acetate. 2-Carboxy-2,5-dihydro-5-oxofuran-2-acetate <=> 2-Oxo-2,3-dihydrofuran-5-acetate + CO2 (R03470, EC 4.1.1.44). Catalysed by 4-carboxymuconolactone decarboxylase: ERS451415_01864, ERS451415_03562.
* Phenol => 4-Hydroxybenzoate. 4-Hydroxybenzoate <=> Phenol + CO2 (R01238, EC 4.1.1.61). Catalysed by flavin prenyltransferase: bsdB (ERS451415_05678).
* epsilon-Caprolactone => 6-Hydroxyhexanoic acid. epsilon-Caprolactone + H2O <=> 6-Hydroxyhexanoic acid (R03751, EC 3.1.1.17). Catalysed by gluconolactonase: gnl_1 (ERS451415_02950), ERS451415_04009.
* Ethylbenzene => cis-1,2-Dihydro-3-ethylcatechol. Ethylbenzene + Oxygen + NADH + H+ <=> cis-1,2-Dihydro-3-ethylcatechol + NAD+ (R05440, EC 1.14.12.-). Catalysed by ethylbenzene dioxygenase subunit beta: bnzB_1 (ERS451415_00598).
* 3-(3-Hydroxyphenyl)propanoic acid => 3-(2,3-Dihydroxyphenyl)propanoate. 3-(3-Hydroxyphenyl)propanoic acid + Oxygen + NADH + H+ <=> 3-(2,3-Dihydroxyphenyl)propanoate + H2O + NAD+ (R06786, EC 1.14.13.127). Catalysed by 3-(3-hydroxy-phenyl)propionate hydroxylase: mhpA_1, mhpA_2, mhpA_3.
* 3-(2,3-Dihydroxyphenyl)propanoate => 2-Hydroxy-6-oxonona-2,4-diene-1,9-dioate. 3-(2,3-Dihydroxyphenyl)propanoate + Oxygen <=> 2-Hydroxy-6-oxonona-2,4-diene-1,9-dioate (R04376, EC 1.13.11.16). Catalysed by 2,3-dihydroxyphenylpropionate 1,2-dioxygenase: mhpB.
* Phenylpropanoate => cis-3-(Carboxy-ethyl)-3,5-cyclo-hexadiene-1,2-diol. Phenylpropanoate + Oxygen + NADH + H+ <=> cis-3-(Carboxy-ethyl)-3,5-cyclo-hexadiene-1,2-diol + NAD+ (R06782, EC 1.14.12.19). Catalysed by 3-phenylpropionate/trans-cinnamate dioxygenase ferredoxin reductase component: thcD_2.
* 1-Methylnaphthalene => cis-1,2-Dihydroxy-1,2-dihydro-8-methylnaphthalene. 1-Methylnaphthalene + Oxygen + NADH + H+ <=> cis-1,2-Dihydroxy-1,2-dihydro-8-methylnaphthalene + NAD+ (R06909, EC 1.14.12.12). Catalysed by naphthalene 1,2-dioxygenase ferredoxin component: ndoA_1, ndoA_2.
* 1-Hydroxymethylnaphthalene => 1-Naphthaldehyde. 1-Hydroxymethylnaphthalene + NAD+ <=> 1-Naphthaldehyde + NADH + H+ (R06917, EC 1.1.1.1). Catalysed by S-(hydroxymethyl)glutathione dehydrogenase / alcohol dehydrogenase: frmA (ERS451415_00288); alcohol dehydrogenase, propanol-preferring: adh (ERS451415_02756), adhT_2 (ERS451415_04875).
* (2-Naphthyl)methanol => 2-Naphthaldehyde. (2-Naphthyl)methanol + NAD+ <=> 2-Naphthaldehyde + NADH + H+ (R06927, EC 1.1.1.1). Catalysed by S-(hydroxymethyl)glutathione dehydrogenase / alcohol dehydrogenase: frmA; alcohol dehydrogenase, propanol-preferring: adh, adhT_2.
* Nitrobenzene => Catechol. Nitrobenzene + Oxygen + NADH + H+ <=> Catechol + Nitrite + NAD+ (R07706, EC 1.14.12.23). Catalysed by naphthalene 1,2-dioxygenase ferredoxin component: ndoA_1, ndoA_2.
* 2,4-Dinitrotoluene => 4-Methyl-5-nitrocatechol. 2,4-Dinitrotoluene + NADH + Oxygen + H+ <=> 4-Methyl-5-nitrocatechol + NAD+ + Nitrite (R09233, EC 1.14.12.24). Catalysed by naphthalene 1,2-dioxygenase ferredoxin component: ndoA_1, ndoA_2.
